iCN718 strain model 470.2929: Urea cycle and metabolism of amino groups
Organism: Acinetobacter baumannii strain 470.2929
20 reactions and 25 genes.

- ATP C10H12N5O13P3 + L-Glutamate → ADP C10H12N5O10P2 + L-Glutamate 5-phosphate in the cytosol. Glutamate 5-kinase (EC 2.7.2.11), encoded by ABAYE0962.
- L-Glutamate 5-phosphate + H+ + NADPH → L-Glutamate 5-semialdehyde + NADP+ + Phosphate in the cytosol. Glutamate-5-semialdehyde dehydrogenase (EC 1.2.1.41), encoded by ABAYE3276.
- L-Glutamate 5-semialdehyde ⇌ 1-Pyrroline-5-carboxylate + H2O + H+ in the cytosol. L-glutamate 5-semialdehyde dehydratase (spontaneous), no gene assigned.
- 1-Pyrroline-5-carboxylate + 2 H+ + NADPH ⇌ NADP+ + L-Proline in the cytosol. Pyrroline-5-carboxylate reductase (EC 1.5.1.2), encoded by ABAYE2533 or ABAYE3151.
- 1-Pyrroline-5-carboxylate + 2 H+ + NADH → NAD+ + L-Proline in the cytosol. Pyrroline-5-carboxylate reductase(nadh) (EC 1.5.1.2, 1.5.99.8), encoded by ABAYE2533 or ABAYE3151.
- Acetyl-CoA + L-Glutamate → N-Acetyl-L-glutamate + CoA + H+ in the cytosol. N-acetylglutamate synthase (EC 2.3.1.1), encoded by ABAYE3105 or ABAYE3839.
- N-Acetyl-L-glutamate + ATP C10H12N5O13P3 → N-Acetyl-L-glutamyl 5-phosphate + ADP C10H12N5O10P2 in the cytosol. Acetylglutamate kinase (EC 2.7.2.8), encoded by ABAYE2927.
- N-Acetyl-L-glutamyl 5-phosphate + H+ + NADPH → N-Acetyl-L-glutamate 5-semialdehyde + NADP+ + Phosphate in the cytosol. N-acetyl-g-glutamyl-phosphate reductase (EC 1.2.1.38), encoded by ABAYE1653.
- N-Acetyl-L-glutamate 5-semialdehyde + L-Glutamate → N2-Acetyl-L-ornithine + 2-Oxoglutarate in the cytosol. Acetylornithine transaminase (EC 2.6.1.11), encoded by ABAYE1625.
- N2-Acetyl-L-ornithine + L-Glutamate ⇌ N-Acetyl-L-glutamate + Ornithine in the cytosol. Ornithine transacetylase (EC 2.3.1.35), encoded by ABAYE3105.
- Carbamoyl phosphate + Ornithine → L-Citrulline + H+ + Phosphate in the cytosol. Ornithine carbamoyltransferase (EC 2.1.3.3), encoded by ABAYE1571.
- L-Aspartate + ATP C10H12N5O13P3 + L-Citrulline ⇌ AMP C10H12N5O7P + N(omega)-(L-Arginino)succinate + H+ + Diphosphate in the cytosol. Argininosuccinate synthase (EC 6.3.4.5), encoded by ABAYE2641.
- N(omega)-(L-Arginino)succinate ⇌ L-Arginine + Fumarate in the cytosol. Argininosuccinate lyase (EC 4.3.2.1), encoded by ABAYE3511.
- H2O + N4 Acetylaminobutanal C6H11NO2 + NAD+ ⇌ 4 Acetamidobutanoate C6H10NO3 + 2 H+ + NADH in the cytosol. N4 AcetylaminobutanalNAD oxidoreductase (EC 1.2.1.3), encoded by ABAYE1028 or ABAYE1460 or ABAYE2333 or ABAYE2837.
- 4-Aminobutanal + H2O + NADP+ ⇌ 4-Aminobutanoate + 2 H+ + NADPH in the cytosol. 4-Aminobutyraldehyde:NAD+ oxidoreductase (EC 1.2.1, 1.2.1.3), encoded by ABAYE1028 or ABAYE1460 or ABAYE2333 or ABAYE2837.
- 4-Aminobutanoate + L-Histidine ⇌ H2O + Homocarnosine in the cytosol. Alpha-Aminobutyryl histidine hydrolase (EC 3.4.13.18, 3.4.13.20, 3.4.13.3), encoded by ABAYE1209.
- 5-Methylthioadenosine + H2O ⇌ 5-Methylthio-D-ribose + Adenine in the cytosol. Methylthioadenosine nucleosidase (EC 3.2.2.16, 3.2.2.9), encoded by ABAYE3028 or ABAYE3846.
- 4 Guanidinobutanamide C5H13N4O + H2O ⇌ 4 Guanidinobutanoate C5H11N3O2 + Ammonium in the cytosol. GUANIDINOBUTANAMIDE-NH3-RXN (EC 3.5.1.4), encoded by ABAYE1700 or ABAYE2422.
- H2O + 2 H+ + Urea CH4N2O ⇌ CO2 + 2 Ammonium in the cytosol. Urease (EC 3.5.1.5), encoded by ABAYE2776 and ABAYE2777 and ABAYE2778.
- Allophanate C2H3N2O3 + H2O + 3 H+ ⇌ 2 CO2 + 2 Ammonium in the cytosol. Allophanate hydrolase (EC 3.5.1.54), encoded by ABAYE2439.

Genes: ABAYE0962, ABAYE3276, ABAYE2533, ABAYE3151, ABAYE3105, ABAYE3839, ABAYE2927, ABAYE1653, ABAYE1625, ABAYE1571, ABAYE2641, ABAYE3511, ABAYE1028, ABAYE1460, ABAYE2333, ABAYE2837, ABAYE3028, ABAYE3846, ABAYE1209, ABAYE1700, ABAYE2422, ABAYE2776, ABAYE2777, ABAYE2778, ABAYE2439